One subsystem of Mergem of draft translated to metanetx (mergem v1.1.0) (natJimenez/eukaryo_methods), a genome-scale metabolic model of an organism or community that the file does not name: 5 reactions and 17 genes.
The model file names no subsystems; reactions are grouped by the subsystem or pathway that their identifiers have in BiGG, VMH, KEGG or MetaCyc, so a group may be only a fragment of its pathway.

1. diacylglycerol kinase
   ATP + a 1,2-diacyl-sn-glycerol => a 1,2-diacyl-sn-glycerol 3-phosphate + ADP + H+  (cytosol)
   Genes: gp_EGW__ZERO____SEVEN____NINE____EIGHT____SIX______FOUR____SIX______ONE__ or gp_EGW__ZERO____FOUR____SIX____NINE____ONE______FOUR____SIX______ONE__ or gp_EGV__NINE____SIX____NINE____FIVE____FIVE______FOUR____SIX______ONE__ or gp_EGV__NINE____FIVE____NINE____ONE____SEVEN______FOUR____SIX______ONE__ or gp_EGW__ZERO____TWO____FOUR____NINE____FOUR______FOUR____SIX______ONE__ or gp_EGW__ZERO____THREE____NINE____TWO____FOUR______FOUR____SIX______ONE__ or gp_EGV__NINE____TWO____FOUR____SIX____NINE______FOUR____SIX______ONE__ or gp_EGV__NINE____NINE____FIVE____SEVEN____TWO______FOUR____SIX______ONE__ or gp_EGV__NINE____NINE____FIVE____SEVEN____ONE______FOUR____SIX______ONE__ or gp_EGW__ONE____TWO____FIVE____TWO____FIVE______FOUR____SIX______ONE__ or gp_EGV__NINE____SIX____SIX____FOUR____THREE______FOUR____SIX______ONE__

2. CTP:phosphatidate cytidyltransferase
   CTP + a 1,2-diacyl-sn-glycerol 3-phosphate + H+ => a CDP-diacylglycerol + diphosphate  (cytosol)
   Genes: gp_EGV__NINE____TWO____FOUR____ZERO____TWO______FOUR____SIX______ONE__ or gp_EGV__NINE____FIVE____ONE____ONE____FIVE______FOUR____SIX______ONE__ or gp_EGW__ZERO____TWO____FOUR____SEVEN____TWO______FOUR____SIX______ONE__

3. CDP-diacylglycerol—glycerol-3-phosphate 3-phosphatidyltransferase
   a CDP-diacylglycerol + sn-glycerol 3-phosphate => CMP + 1-(3-sn-phosphatidyl)-sn-glycerol 3-phosphate + H+  (cytosol)
   Genes: gp_EGV__NINE____SEVEN____EIGHT____EIGHT____FOUR______FOUR____SIX______ONE__

4. phosphatidylglycerophosphatase
   H2O + 1-(3-sn-phosphatidyl)-sn-glycerol 3-phosphate => an L-1-phosphatidyl-sn-glycerol + phosphate  (cytosol)
   Genes: gp_EGW__ZERO____THREE____NINE____FIVE____ONE______FOUR____SIX______ONE__

5. UTP—glucose-1-phosphate uridylyltransferase
   α-D-glucopyranose 1-phosphate + UTP + H+ <=> UDP-α-D-glucose + diphosphate  (cytosol)
   Genes: gp_EGW__ZERO____ZERO____THREE____FIVE____SEVEN______FOUR____SIX______ONE__

Genes: gp_EGV__NINE____TWO____FOUR____ZERO____TWO______FOUR____SIX______ONE__, gp_EGV__NINE____FIVE____ONE____ONE____FIVE______FOUR____SIX______ONE__, gp_EGW__ZERO____TWO____FOUR____SEVEN____TWO______FOUR____SIX______ONE__, gp_EGW__ZERO____SEVEN____NINE____EIGHT____SIX______FOUR____SIX______ONE__, gp_EGW__ZERO____FOUR____SIX____NINE____ONE______FOUR____SIX______ONE__, gp_EGV__NINE____SIX____NINE____FIVE____FIVE______FOUR____SIX______ONE__, gp_EGV__NINE____FIVE____NINE____ONE____SEVEN______FOUR____SIX______ONE__, gp_EGW__ZERO____TWO____FOUR____NINE____FOUR______FOUR____SIX______ONE__, gp_EGW__ZERO____THREE____NINE____TWO____FOUR______FOUR____SIX______ONE__, gp_EGV__NINE____TWO____FOUR____SIX____NINE______FOUR____SIX______ONE__, gp_EGV__NINE____NINE____FIVE____SEVEN____TWO______FOUR____SIX______ONE__, gp_EGV__NINE____NINE____FIVE____SEVEN____ONE______FOUR____SIX______ONE__, gp_EGW__ONE____TWO____FIVE____TWO____FIVE______FOUR____SIX______ONE__, gp_EGV__NINE____SIX____SIX____FOUR____THREE______FOUR____SIX______ONE__, gp_EGW__ZERO____ZERO____THREE____FIVE____SEVEN______FOUR____SIX______ONE__, gp_EGW__ZERO____THREE____NINE____FIVE____ONE______FOUR____SIX______ONE__, gp_EGV__NINE____SEVEN____EIGHT____EIGHT____FOUR______FOUR____SIX______ONE__

Subsystem: type I lipoteichoic acid biosynthesis (S. aureus)